One subsystem of akk_GCF_018847015.1 (Zhangjyfree/fast-mic-manuscript), a genome-scale metabolic model of an organism or community that the file does not name: 5 reactions and 2 genes.

1. L-Glutamate:NAD+ oxidoreductase (deaminating), EC 1.4.1.3
   H2O + NAD + L-Glutamate <-> H+ + NH3 + NADH + 2-Oxoglutarate  (cytosol)
   Genes: NZ_CP072018_1_1953

2. (S)-alpha-hydroxyglutarate dehydrogenase, EC 1.1.1.399
   NAD + (S)-2-Hydroxyglutarate <-> H+ + NADH + 2-Oxoglutarate  (cytosol)
   Genes: NZ_CP072018_1_830

3. rxn11732, EC 1.1.1.399
   NAD + 2-Hydroxyglutarate <-> H+ + NADH + 2-Oxoglutarate  (cytosol)
   Genes: NZ_CP072018_1_830

4. KETOGLUTREDUCT-RXN, EC 1.1.1.399
   NAD + (R)-2-Hydroxyglutarate <-> H+ + NADH + 2-Oxoglutarate  (cytosol)
   Genes: NZ_CP072018_1_830

5. phenazine-1-carboxylic acid synthesis, step 2, EC 1.1.1.399
   H2O + 2-amino-2-deoxyisochorismic acid -> H+ + Pyruvate + trans-2,3-dihydro-3-hydroxyanthranilic acid  (cytosol)
   Genes: NZ_CP072018_1_830

Subsystem: L-glutamate degradation XI (reductive Stickland reaction)